One subsystem of Model Exported from COBRA Toolbox (arendma/COMMIT), a genome-scale metabolic model of Chlamydomonas reinhardtii: 37 reactions and 28 genes.

1. amino-acid N-acetyltransferase
   Acetyl-CoA + L-Glutamate => N-Acetyl-L-glutamate + Coenzyme A + H+  (cytosol)
   Genes: Cre02.g144800.t1.1

2. glutamate N-acetyltransferase
   N2-Acetyl-L-ornithine + L-Glutamate <=> N-Acetyl-L-glutamate + L-Ornithine  (cytosol)
   Genes: Cre16.g694850.t1.2

3. acetylglutamate kinase
   N-Acetyl-L-glutamate + ATP => N-Acetyl-L-glutamyl 5-phosphate + ADP  (cytosol)
   Genes: Cre01.g015000.t1.2 or Cre17.g705700.t1.2

4. N-acetyl-gamma-glutamyl-phosphate reductase
   N-Acetyl-L-glutamyl 5-phosphate + H+ + Nicotinamide adenine dinucleotide phosphate - reduced => N-Acetyl-L-glutamate 5-semialdehyde + Nicotinamide adenine dinucleotide phosphate + Phosphate  (cytosol)
   Genes: Cre03.g146187.t1.1

5. acetylornithine transaminase
   N-Acetyl-L-glutamate 5-semialdehyde + L-Glutamate <=> N2-Acetyl-L-ornithine + 2-Oxoglutarate  (cytosol)
   Genes: Cre06.g278163.t1.1

6. acetylornithine deacetylase aminoacylase
   N2-Acetyl-L-ornithine + H2O => Acetate + L-Ornithine  (cytosol)
   Genes: Cre02.g105500.t1.2

7. ornithine carbamoyltransferase, EC 2.1.3.3
   Carbamoyl phosphate + L-Ornithine <=> L-Citrulline + Phosphate  (cytosol)
   Genes: Cre12.g489700.t1.2

8. argininosuccinate synthase, EC 6.3.4.5
   L-Aspartate + ATP + L-Citrulline => AMP + N(omega)-(L-Arginino)succinate + 2 H+ + Diphosphate  (cytosol)
   Genes: Cre09.g416050.t1.2

9. argininosuccinate lyase, EC 4.3.2.1
   N(omega)-(L-Arginino)succinate <=> L-Arginine + Fumarate  (cytosol)
   Genes: Cre01.g021251.t1.1

10. arginine deiminase, EC 3.5.3.6
   L-Arginine + H+ + H2O => L-Citrulline + Ammonium  (cytosol)
   Genes: Cre08.g360350.t1.1 or Cre08.g360350.t2.1

11. arginine---tRNA ligase
   L-Arginine + ATP + tRNA(Arg) => AMP + L-Arginyl-tRNA(Arg) + H+ + Diphosphate  (cytosol)
   Genes: Cre03.g143887.t1.1

12. arginine-tRNA aminoacylhydrolase
   L-Arginyl-tRNA(Arg) + H2O => L-Arginine + tRNA(Arg)  (cytosol)
   Genes: Cre17.g747297.t1.1 or Cre02.g076600.t1.2

13. nitric-oxide synthase, EC 1.14.13.39
   L-Arginine + Nicotinamide adenine dinucleotide phosphate - reduced + O2 => L-Citrulline + 2 H+ + Nicotinamide adenine dinucleotide phosphate + Nitric oxide  (cytosol)
   Genes: Cre09.g400550.t1.2

14. L-Arginine,NADPH:oxygen oxidoreductase (N-(omega)-hydroxyarginine-forming), EC 1.14.13.39
   L-Arginine + H+ + Nicotinamide adenine dinucleotide phosphate - reduced + O2 => H2O + Nicotinamide adenine dinucleotide phosphate + N-(omega)-Hydroxyarginine  (cytosol)
   Genes: Cre09.g400550.t1.2

15. N-(omega)-Hydroxyarginine,NADPH:oxygen oxidoreductase (nitric-oxide-forming), EC 1.14.13.39
   H+ + Nicotinamide adenine dinucleotide phosphate - reduced + 2 N-(omega)-Hydroxyarginine + 2 O2 => 2 L-Citrulline + 2 H2O + Nicotinamide adenine dinucleotide phosphate + 2 Nitric oxide  (cytosol)
   Genes: Cre09.g400550.t1.2

16. alpha-Aminobutyryl histidine hydrolase, EC 3.4.13.18, 3.4.13.20, 3.4.13.3
   4-Aminobutanoate + L-Histidine => H2O + Homocarnosine  (cytosol)
   Genes: Cre13.g607000.t1.2

17. glutamate-5-semialdehyde dehydrogenase, mitochondria
   L-Glutamate 5-phosphate + H+ + Nicotinamide adenine dinucleotide phosphate - reduced => L-Glutamate 5-semialdehyde + Nicotinamide adenine dinucleotide phosphate + Phosphate  (mitochondria)
   Genes: Cre03.g146527.t1.1

18. L-glutamate gamma-semialdehyde:NAD+ oxidoreductase
   L-Glutamate 5-semialdehyde + H2O + Nicotinamide adenine dinucleotide <=> L-Glutamate + 2 H+ + Nicotinamide adenine dinucleotide - reduced  (mitochondria)
   Genes: Cre12.g520350.t1.2

19. acetylornithine transaminase, mitochondria
   N-Acetyl-L-glutamate 5-semialdehyde + L-Glutamate <=> N2-Acetyl-L-ornithine + 2-Oxoglutarate  (mitochondria)
   Genes: Cre06.g278163.t1.1

20. L-Ornithine:2-oxo-acid aminotransferase, EC 2.6.1.13
   2-Oxoglutarate + L-Ornithine => L-Glutamate 5-semialdehyde + L-Glutamate  (mitochondria)
   Genes: Cre11.g474800.t1.2

21. glutamate dehydrogenase, mitochondria, EC 1.4.1.2, 1.4.1.3, 1.4.1.4
   L-Glutamate + H2O + Nicotinamide adenine dinucleotide => 2-Oxoglutarate + H+ + Nicotinamide adenine dinucleotide - reduced + Ammonium  (mitochondria)
   Genes: Cre05.g232150.t1.2 or Cre09.g388800.t1.2

22. glutamate-5-semialdehyde dehydrogenase, glyoxysome, EC 1.2.1.41
   L-Glutamate 5-phosphate + H+ + Nicotinamide adenine dinucleotide phosphate - reduced => L-Glutamate 5-semialdehyde + Nicotinamide adenine dinucleotide phosphate + Phosphate  (glyoxysome)
   Genes: Cre03.g146527.t1.1

23. Trans-4-Hydroxy-L-proline:NADP+ 5-oxidoreductase
   2 H+ + Nicotinamide adenine dinucleotide phosphate - reduced + L-1-Pyrroline-3-hydroxy-5-carboxylate => trans-4-Hydroxy-L-proline (protein-linked) + Nicotinamide adenine dinucleotide phosphate  (cytosol)
   Genes: Cre03.g154550.t1.1

24. L-1-pyrroline-3-hydroxy-5-carboxylate:NAD+ oxidoreductase
   2 H2O + Nicotinamide adenine dinucleotide + L-1-Pyrroline-3-hydroxy-5-carboxylate => L-erythro-4-Hydroxyglutamate + H+ + Nicotinamide adenine dinucleotide - reduced  (cytosol)
   Genes: Cre12.g520350.t1.2

25. ornithine carbamoyltransferase, chloroplast, EC 2.1.3.3
   Carbamoyl phosphate + L-Ornithine <=> L-Citrulline + Phosphate  (chloroplast)
   Genes: Cre12.g489700.t1.2

26. ornithine carbamoyltransferase, mitochondrial, EC 2.1.3.3
   Carbamoyl phosphate + L-Ornithine <=> L-Citrulline + Phosphate  (mitochondria)
   Genes: Cre12.g489700.t1.2

27. glutamate 5-kinase, EC 2.7.2.11
   ATP + L-Glutamate => ADP + L-Glutamate 5-phosphate  (cytosol)
   Genes: Cre17.g705850.t1.2

28. glutamate-5-semialdehyde dehydrogenase
   L-Glutamate 5-phosphate + H+ + Nicotinamide adenine dinucleotide phosphate - reduced => L-Glutamate 5-semialdehyde + Nicotinamide adenine dinucleotide phosphate + Phosphate  (cytosol)
   Genes: Cre03.g146527.t1.1

29. Glutamate semialdehyde conversion
   L-Glutamate 5-semialdehyde <=> 1-Pyrroline-5-carboxylate + H+ + H2O  (cytosol)

30. pyrroline-5-carboxylate reductase, EC 1.5.1.2
   1-Pyrroline-5-carboxylate + 2 H+ + Nicotinamide adenine dinucleotide phosphate - reduced => Nicotinamide adenine dinucleotide phosphate + L-Proline  (cytosol)
   Genes: Cre03.g154550.t1.1

31. proline---tRNA ligase
   ATP + L-Proline + tRNA(Pro) => AMP + H+ + Diphosphate + L-Prolyl-tRNA(Pro)  (cytosol)
   Genes: Cre09.g406200.t1.2 or Cre10.g429100.t1.2

32. proline-tRNA aminoacylhydrolase
   H2O + L-Prolyl-tRNA(Pro) => L-Proline + tRNA(Pro)  (cytosol)
   Genes: Cre17.g747297.t1.1 or Cre02.g076600.t1.2

33. glutamate dehydrogenase, EC 1.4.1.2, 1.4.1.3, 1.4.1.4
   L-Glutamate + H2O + Nicotinamide adenine dinucleotide => 2-Oxoglutarate + H+ + Nicotinamide adenine dinucleotide - reduced + Ammonium  (chloroplast)

34. glutamate dehydrogenase [NAD(P)+], EC 1.4.1.13, 1.4.1.3, 1.4.1.4
   L-Glutamate + H2O + Nicotinamide adenine dinucleotide phosphate => 2-Oxoglutarate + H+ + Nicotinamide adenine dinucleotide phosphate - reduced + Ammonium  (chloroplast)

35. L-proline:quinone oxidoreductase
   L-Proline + Ubiquinone <=> 1-Pyrroline-5-carboxylate + H+ + Ubiquinol  (mitochondria)
   Genes: Cre01.g036850.t1.2 or Cre16.g648350.t1.1

36. pyrroline-5-carboxylate reductase, mitochondria, EC 1.5.1.2
   1-Pyrroline-5-carboxylate + 2 H+ + Nicotinamide adenine dinucleotide phosphate - reduced => Nicotinamide adenine dinucleotide phosphate + L-Proline  (mitochondria)
   Genes: Cre03.g154550.t1.1

37. (S)-1-pyrroline-5-carboxylate:NAD+ oxidoreductase
   1-Pyrroline-5-carboxylate + 2 H2O + Nicotinamide adenine dinucleotide => L-Glutamate + H+ + Nicotinamide adenine dinucleotide - reduced  (mitochondria)
   Genes: Cre12.g520350.t1.2

Subsystem: Arginine and proline metabolism